Metabolic pathways - Caballeronia cordobensis (part 5 of 11)
KEGG pathway bue01100
Organism: Caballeronia cordobensis (Prokaryotes > Bacteria > Betaproteobacteria > Caballeronia)
The steps and any description are KEGG's general ones. This genome's genes are matched to them by orthology.

## Benzene degradation, benzene => catechol (module M00548, complete in this genome)
(1) Benzene <=> Phenol. Benzene + Oxygen + NADH + H+ <=> Phenol + NAD+ + H2O (R10042, EC 1.14.13.244). Catalysed by phenol/toluene 2-monooxygenase (NADH) P3/A3: BRPE67_CCDS12530; phenol/toluene 2-monooxygenase (NADH) P1/A1: BRPE67_CCDS12510; phenol/toluene 2-monooxygenase (NADH) P2/A2: mmoB_dmpM (BRPE67_CCDS12520); phenol/toluene 2-monooxygenase (NADH) P4/A4: BRPE67_CCDS12540; phenol/toluene 2-monooxygenase (NADH) P5/A5: BRPE67_CCDS12550; phenol/toluene 2-monooxygenase (NADH) P0/A0: BRPE67_CCDS12500.
(2) Phenol <=> Catechol. Phenol + Oxygen + NADH + H+ <=> Catechol + NAD+ + H2O (R10043, EC 1.14.13.244). Catalysed by phenol/toluene 2-monooxygenase (NADH) P3/A3: BRPE67_CCDS12530; phenol/toluene 2-monooxygenase (NADH) P1/A1: BRPE67_CCDS12510; phenol/toluene 2-monooxygenase (NADH) P2/A2: mmoB_dmpM; phenol/toluene 2-monooxygenase (NADH) P4/A4: BRPE67_CCDS12540; phenol/toluene 2-monooxygenase (NADH) P5/A5: BRPE67_CCDS12550; phenol/toluene 2-monooxygenase (NADH) P0/A0: BRPE67_CCDS12500.

## Phosphate acetyltransferase-acetate kinase pathway, acetyl-CoA => acetate (module M00579, complete in this genome)
(1) Acetyl-CoA <=> Acetyl phosphate. Acetyl-CoA + Orthophosphate <=> CoA + Acetyl phosphate (R00230, EC 2.3.1.8). Catalysed by phosphate acetyltransferase: BRPE67_CCDS00490, BRPE67_DCDS04530.
(2) Acetyl phosphate <=> Acetate. ATP + Acetate <=> ADP + Acetyl phosphate (R00315, EC 2.7.2.1). Catalysed by acetate kinase: ackA (BRPE67_DCDS04540).

## Proline degradation, proline => glutamate (module M00970, complete in this genome)
(1) L-Proline <=> (S)-1-Pyrroline-5-carboxylate. L-Proline + Quinone <=> (S)-1-Pyrroline-5-carboxylate + Hydroquinone (R01253, EC 1.5.5.2). Catalysed by RHH-type transcriptional regulator, proline utilization regulon repressor / proline dehydrogenase / delta 1-pyrroline-5-carboxylate dehydrogenase: BRPE67_ACDS26900, putA (BRPE67_CCDS02770).
(2) (S)-1-Pyrroline-5-carboxylate <=> L-Glutamate 5-semialdehyde. L-Glutamate 5-semialdehyde <=> (S)-1-Pyrroline-5-carboxylate + H2O (R03314). Non-enzymatic.
(3) L-Glutamate 5-semialdehyde <=> L-Glutamate. L-Glutamate 5-semialdehyde + NADP+ + H2O <=> L-Glutamate + NADPH + H+ (R13148, EC 1.2.1.88). Catalysed by 1-pyrroline-5-carboxylate dehydrogenase: BRPE67_CCDS02730, BRPE67_CCDS15210; RHH-type transcriptional regulator, proline utilization regulon repressor / proline dehydrogenase / delta 1-pyrroline-5-carboxylate dehydrogenase: BRPE67_ACDS26900, putA.

## Cobalamin biosynthesis, anaerobic, uroporphyrinogen III => sirohydrochlorin => cobyrinate a,c-diamide (module M00924, partly present)
(1) Uroporphyrinogen III <=> Precorrin 2. 2 S-Adenosyl-L-methionine + Uroporphyrinogen III <=> 2 S-Adenosyl-L-homocysteine + Precorrin 2 (R03194, EC 2.1.1.107). Catalysed by uroporphyrin-III C-methyltransferase: BRPE67_ACDS05730, BRPE67_BCDS11940; uroporphyrinogen III methyltransferase / synthase: BRPE67_ACDS06240.
(2) Precorrin 2 <=> Sirohydrochlorin. Reaction R03947. No gene is listed for this step.
(3) Sirohydrochlorin <=> Cobalt-sirohydrochlorin. Sirohydrochlorin + Cobalt ion <=> Cobalt-sirohydrochlorin + 2 H+ (R05807, EC 4.99.1.3). Catalysed by sirohydrochlorin cobaltochelatase: cbiX (BRPE67_ACDS05760).
(4) Cobalt-sirohydrochlorin <=> Cobalt-factor III. Cobalt-sirohydrochlorin + S-Adenosyl-L-methionine <=> Cobalt-factor III + S-Adenosyl-L-homocysteine (R05808, EC 2.1.1.151). Catalysed by precorrin-2/cobalt-factor-2 C20-methyltransferase: BRPE67_BCDS06720.
(5) Cobalt-factor III <=> Cobalt-precorrin 4. S-Adenosyl-L-methionine + Cobalt-factor III + Reduced acceptor <=> S-Adenosyl-L-homocysteine + Cobalt-precorrin 4 + Acceptor (R11580, EC 2.1.1.272). Catalysed by cobalt-precorrin 5A hydrolase / cobalt-factor III methyltransferase / precorrin-3B C17-methyltransferase: BRPE67_BCDS06710.
(6) Cobalt-precorrin 4 <=> Cobalt-precorrin 5A. Cobalt-precorrin 4 + S-Adenosyl-L-methionine <=> Cobalt-precorrin 5A + S-Adenosyl-L-homocysteine (R05810, EC 2.1.1.271). Catalysed by precorrin-4/cobalt-precorrin-4 C11-methyltransferase: BRPE67_BCDS06780.
(7) Cobalt-precorrin 5A <=> Cobalt-precorrin 5B. Cobalt-precorrin 5A + H2O <=> Cobalt-precorrin 5B + Acetaldehyde (R07772, EC 3.7.1.12). Catalysed by cobalt-precorrin 5A hydrolase: cbiG (BRPE67_BCDS06660); cobalt-precorrin 5A hydrolase / cobalt-factor III methyltransferase / precorrin-3B C17-methyltransferase: BRPE67_BCDS06710.
(8) Cobalt-precorrin 5B <=> Cobalt-precorrin 6. Cobalt-precorrin 5B + S-Adenosyl-L-methionine <=> Cobalt-precorrin 6 + S-Adenosyl-L-homocysteine (R07773, EC 2.1.1.195). Catalysed by cobalt-precorrin-5B (C1)-methyltransferase: cbiD (BRPE67_BCDS06760).
(9) Cobalt-precorrin 6 <=> Cobalt-dihydro-precorrin 6. Cobalt-precorrin 6 + NADH + H+ <=> Cobalt-dihydro-precorrin 6 + NAD+ (R05812, EC 1.3.1.106). Catalysed by precorrin-6A/cobalt-precorrin-6A reductase: BRPE67_BCDS06770.
(10) Cobalt-dihydro-precorrin 6 <=> Cobalt-precorrin 7. Cobalt-dihydro-precorrin 6 + S-Adenosyl-L-methionine <=> Cobalt-precorrin 7 + S-Adenosyl-L-homocysteine + CO2 (R07774, EC 2.1.1.196). Catalysed by precorrin-6B C5,15-methyltransferase / cobalt-precorrin-6B C5,C15-methyltransferase: BRPE67_BCDS06750.
(11) Cobalt-precorrin 7 <=> Cobalt-precorrin 8. Cobalt-precorrin 7 + S-Adenosyl-L-methionine <=> Cobalt-precorrin 8 + S-Adenosyl-L-homocysteine (R07775, EC 2.1.1.289). Catalysed by precorrin-6B C5,15-methyltransferase / cobalt-precorrin-6B C5,C15-methyltransferase: BRPE67_BCDS06750.
(12) Cobalt-precorrin 8 <=> Cobyrinate (R05814, EC 5.4.99.60). Catalysed by precorrin-8X/cobalt-precorrin-8 methylmutase: BRPE67_BCDS06730.
(13) Cobyrinate <=> Cob(II)yrinate a,c diamide. Cobyrinate + 2 L-Glutamine + 2 ATP + 2 H2O <=> Cob(II)yrinate a,c diamide + 2 L-Glutamate + 2 ADP + 2 Orthophosphate (R05815, EC 6.3.5.11). Catalysed by cobyrinic acid a,c-diamide synthase: cobB_cobQ (BRPE67_BCDS06630).

## Photorespiration (module M00532, partly present)
(1) D-Ribulose 1,5-bisphosphate <=> 2-Phosphoglycolate + 3-Phospho-D-glycerate. D-Ribulose 1,5-bisphosphate + Oxygen <=> 3-Phospho-D-glycerate + 2-Phosphoglycolate (R03140, EC 4.1.1.39). Catalysed by ribulose-bisphosphate carboxylase large chain: cbbL; ribulose-bisphosphate carboxylase small chain: BRPE67_BCDS01280.
(2) 2-Phosphoglycolate <=> Glycolate. 2-Phosphoglycolate + H2O <=> Glycolate + Orthophosphate (R01334, EC 3.1.3.18). Catalysed by phosphoglycolate phosphatase: BRPE67_ACDS19780, BRPE67_ACDS23900.
(3) Glycolate + Oxygen <=> Glyoxylate + Hydrogen peroxide (R00475, EC 1.1.3.15). Catalysed by glycolate dehydrogenase FAD-linked subunit: BRPE67_ACDS03640; glycolate dehydrogenase FAD-binding subunit: BRPE67_ACDS03630; glycolate dehydrogenase iron-sulfur subunit: BRPE67_ACDS03620.
(4) Hydrogen peroxide => Oxygen. 2 Hydrogen peroxide <=> Oxygen + 2 H2O (R00009, EC 1.11.1.6). Catalysed by catalase: BRPE67_ACDS03560, BRPE67_BCDS13900, BRPE67_CCDS00120, BRPE67_CCDS00430, BRPE67_CCDS08410.
(5) From the product of step 3: Glyoxylate + L-Glutamate <=> 2-Oxoglutarate + Glycine. Glycine + 2-Oxoglutarate <=> Glyoxylate + L-Glutamate (R00372, EC 2.6.1.44, 2.6.1.-). Catalysed by alanine-glyoxylate transaminase / serine-glyoxylate transaminase / serine-pyruvate transaminase: BRPE67_DCDS09690; 2-aminoadipate transaminase: gntR (BRPE67_ACDS07810).
  Alternative to step 5: Glyoxylate <=> Glycine. L-Alanine + Glyoxylate <=> Pyruvate + Glycine (R00369, EC 2.6.1.44, 2.6.1.-). Catalysed by alanine-glyoxylate transaminase / serine-glyoxylate transaminase / serine-pyruvate transaminase: BRPE67_DCDS09690; 2-aminoadipate transaminase: gntR.
(6) Glycine <=> L-Serine. Reaction R00945 (glyA), as in step 4 of module M00975.
(7) L-Serine + Glyoxylate <=> Hydroxypyruvate + Glycine (R00588, EC 2.6.1.45). Catalysed by alanine-glyoxylate transaminase / serine-glyoxylate transaminase / serine-pyruvate transaminase: BRPE67_DCDS09690.
(8) Hydroxypyruvate <=> D-Glycerate. D-Glycerate + NAD+ <=> Hydroxypyruvate + NADH + H+ (R01388, EC 1.1.1.29, 1.1.1.81). Catalysed by glycerate dehydrogenase: BRPE67_CCDS04720; glyoxylate/hydroxypyruvate/2-ketogluconate reductase: BRPE67_ACDS15300, BRPE67_ACDS19870; glyoxylate/hydroxypyruvate reductase: BRPE67_ACDS00840, BRPE67_CCDS02150. Alternatively: D-Glycerate + NADP+ <=> Hydroxypyruvate + NADPH + H+ (R01392, EC 1.1.1.79, 1.1.1.81). Catalysed by glyoxylate/hydroxypyruvate/2-ketogluconate reductase: BRPE67_ACDS15300, BRPE67_ACDS19870; glyoxylate/hydroxypyruvate reductase: BRPE67_ACDS00840, BRPE67_CCDS02150.
(9) D-Glycerate <=> 3-Phospho-D-glycerate. Reaction R01514. No gene is listed for this step.
(10) From the product of step 7: Glycine <=> Ammonia. Reaction R01221 (gcvP, BRPE67_ACDS09130, BRPE67_ACDS16630, BRPE67_BCDS01730, BRPE67_BCDS09520, BRPE67_DCDS12990, gcvT, gcvH), as in step 4 of module M00621.

## Cobalamin biosynthesis, aerobic, uroporphyrinogen III => precorrin 2 => cobyrinate a,c-diamide (module M00925, partly present)
(1) Uroporphyrinogen III <=> Precorrin 2. Reaction R03194 (BRPE67_ACDS05730, BRPE67_BCDS11940, BRPE67_ACDS06240), as in step 1 of module M00924.
(2) Precorrin 2 <=> Precorrin 3A. S-Adenosyl-L-methionine + Precorrin 2 <=> S-Adenosyl-L-homocysteine + Precorrin 3A + H+ (R03948, EC 2.1.1.130). Catalysed by precorrin-2/cobalt-factor-2 C20-methyltransferase: BRPE67_BCDS06720.
(3) Precorrin 3A <=> Precorrin 3B. Precorrin 3A + Oxygen + NADH + H+ <=> Precorrin 3B + NAD+ + H2O (R05217, EC 1.14.13.83). Catalysed by precorrin-3B synthase: BRPE67_BCDS06740.
(4) Precorrin 3B <=> Precorrin 4. S-Adenosyl-L-methionine + Precorrin 3B <=> S-Adenosyl-L-homocysteine + Precorrin 4 (R05180, EC 2.1.1.131). Catalysed by cobalt-precorrin 5A hydrolase / cobalt-factor III methyltransferase / precorrin-3B C17-methyltransferase: BRPE67_BCDS06710.
(5) Precorrin 4 <=> Precorrin 5. S-Adenosyl-L-methionine + Precorrin 4 <=> S-Adenosyl-L-homocysteine + Precorrin 5 (R05181, EC 2.1.1.133). Catalysed by precorrin-4/cobalt-precorrin-4 C11-methyltransferase: BRPE67_BCDS06780.
(6) Precorrin 5 <=> Precorrin 6X. Reaction R05219. No gene is listed for this step.
(7) Precorrin 6X <=> Precorrin 6Y. Precorrin 6Y + NADP+ <=> Precorrin 6X + NADPH + H+ (R05150, EC 1.3.1.54). Catalysed by precorrin-6A/cobalt-precorrin-6A reductase: BRPE67_BCDS06770.
(8) Precorrin 6Y <=> Precorrin 8X. 2 S-Adenosyl-L-methionine + Precorrin 6Y <=> 2 S-Adenosyl-L-homocysteine + Precorrin 8X + CO2 (R05149, EC 2.1.1.132). Catalysed by precorrin-6B C5,15-methyltransferase / cobalt-precorrin-6B C5,C15-methyltransferase: BRPE67_BCDS06750.
(9) Precorrin 8X <=> Hydrogenobyrinate (R05177, EC 5.4.99.61). Catalysed by precorrin-8X/cobalt-precorrin-8 methylmutase: BRPE67_BCDS06730.
(10) Hydrogenobyrinate <=> Hydrogenobyrinate a,c diamide. Hydrogenobyrinate + 2 L-Glutamine + 2 ATP + 2 H2O <=> Hydrogenobyrinate a,c diamide + 2 Orthophosphate + 2 L-Glutamate + 2 ADP (R05224, EC 6.3.5.9). Catalysed by cobyrinic acid a,c-diamide synthase: cobB_cobQ.
(11) Hydrogenobyrinate a,c diamide <=> Cob(II)yrinate a,c diamide. Hydrogenobyrinate a,c diamide + Cobalt ion + ATP + H2O <=> Cob(II)yrinate a,c diamide + Orthophosphate + ADP + H+ (R05227, EC 6.6.1.2). Catalysed by cobaltochelatase CobN: BRPE67_BCDS06680; cobaltochelatase CobS: BRPE67_CCDS00530; cobaltochelatase CobT: BRPE67_CCDS00540.

## Riboflavin biosynthesis, plants and bacteria, GTP => riboflavin/FMN/FAD (module M00125, partly present)
(1) GTP <=> 2,5-Diamino-6-(5-phospho-D-ribosylamino)pyrimidin-4(3H)-one. GTP + 4 H2O <=> Formate + 2,5-Diamino-6-(5-phospho-D-ribosylamino)pyrimidin-4(3H)-one + 2 Orthophosphate (R00425, EC 3.5.4.25). Catalysed by GTP cyclohydrolase II: ribA (BRPE67_BCDS05700); 3,4-dihydroxy 2-butanone 4-phosphate synthase / GTP cyclohydrolase II: BRPE67_ACDS07040.
(2) 2,5-Diamino-6-(5-phospho-D-ribosylamino)pyrimidin-4(3H)-one <=> 5-Amino-6-(5'-phosphoribosylamino)uracil. 2,5-Diamino-6-(5-phospho-D-ribosylamino)pyrimidin-4(3H)-one + H2O <=> 5-Amino-6-(5'-phosphoribosylamino)uracil + Ammonia (R03459, EC 3.5.4.26). Catalysed by diaminohydroxyphosphoribosylaminopyrimidine deaminase / 5-amino-6-(5-phosphoribosylamino)uracil reductase: BRPE67_ACDS07080.
(3) 5-Amino-6-(5'-phosphoribosylamino)uracil <=> 5-Amino-6-(5'-phospho-D-ribitylamino)uracil. 5-Amino-6-(5'-phospho-D-ribitylamino)uracil + NADP+ <=> 5-Amino-6-(5'-phosphoribosylamino)uracil + NADPH + H+ (R03458, EC 1.1.1.193). Catalysed by diaminohydroxyphosphoribosylaminopyrimidine deaminase / 5-amino-6-(5-phosphoribosylamino)uracil reductase: BRPE67_ACDS07080.
(4) 5-Amino-6-(5'-phospho-D-ribitylamino)uracil <=> 5-Amino-6-(1-D-ribitylamino)uracil. 5-Amino-6-(5'-phospho-D-ribitylamino)uracil + H2O <=> 5-Amino-6-(1-D-ribitylamino)uracil + Orthophosphate (R07280, EC 3.1.3.104). Catalysed by FMN hydrolase / 5-amino-6-(5-phospho-D-ribitylamino)uracil phosphatase: BRPE67_CCDS08280.
(5) New starting compound: D-Ribulose 5-phosphate <=> L-3,4-Dihydroxybutan-2-one 4-phosphate. D-Ribulose 5-phosphate <=> L-3,4-Dihydroxybutan-2-one 4-phosphate + Formate (R07281, EC 4.1.99.12). Catalysed by 3,4-dihydroxy 2-butanone 4-phosphate synthase: ribB (BRPE67_ACDS04040); 3,4-dihydroxy 2-butanone 4-phosphate synthase / GTP cyclohydrolase II: BRPE67_ACDS07040.
(6) 5-Amino-6-(1-D-ribitylamino)uracil + L-3,4-Dihydroxybutan-2-one 4-phosphate <=> 6,7-Dimethyl-8-(D-ribityl)lumazine. 5-Amino-6-(1-D-ribitylamino)uracil + L-3,4-Dihydroxybutan-2-one 4-phosphate <=> 6,7-Dimethyl-8-(D-ribityl)lumazine + 2 H2O + Orthophosphate (R04457, EC 2.5.1.78). Catalysed by 6,7-dimethyl-8-ribityllumazine synthase: ribH (BRPE67_ACDS07030), ribH (BRPE67_CCDS03500).
(7) 6,7-Dimethyl-8-(D-ribityl)lumazine <=> Riboflavin. 2 6,7-Dimethyl-8-(D-ribityl)lumazine <=> Riboflavin + 5-Amino-6-(1-D-ribitylamino)uracil (R00066, EC 2.5.1.9). Catalysed by riboflavin synthase: BRPE67_ACDS07070.
(8) Riboflavin <=> FMN. ATP + Riboflavin <=> ADP + FMN (R00549, EC 2.7.1.26). Catalysed by riboflavin kinase / FMN adenylyltransferase: BRPE67_ACDS05380.
(9) FMN <=> FAD. ATP + FMN <=> Diphosphate + FAD (R00161, EC 2.7.7.2). Catalysed by riboflavin kinase / FMN adenylyltransferase: BRPE67_ACDS05380.

## KDO2-lipid A biosynthesis, Raetz pathway, LpxL-LpxM type (module M00060, partly present)
(1) UDP-N-acetyl-alpha-D-glucosamine <=> UDP-3-O-(3-hydroxytetradecanoyl)-N-acetylglucosamine. (3R)-3-Hydroxytetradecanoyl-[acyl-carrier protein] + UDP-N-acetyl-alpha-D-glucosamine <=> Acyl-carrier protein + UDP-3-O-(3-hydroxytetradecanoyl)-N-acetylglucosamine (R04567, EC 2.3.1.129). Catalysed by UDP-N-acetylglucosamine acyltransferase: lpxA (BRPE67_ACDS11060).
(2) UDP-3-O-(3-hydroxytetradecanoyl)-N-acetylglucosamine <=> UDP-3-O-(3-hydroxytetradecanoyl)-D-glucosamine. UDP-3-O-(3-hydroxytetradecanoyl)-N-acetylglucosamine + H2O <=> UDP-3-O-(3-hydroxytetradecanoyl)-D-glucosamine + Acetate (R04587, EC 3.5.1.108). Catalysed by UDP-3-O-[3-hydroxymyristoyl] N-acetylglucosamine deacetylase: BRPE67_ACDS23580.
(3) UDP-3-O-(3-hydroxytetradecanoyl)-D-glucosamine <=> UDP-2,3-bis(3-hydroxytetradecanoyl)glucosamine. UDP-3-O-(3-hydroxytetradecanoyl)-D-glucosamine + (3R)-3-Hydroxytetradecanoyl-[acyl-carrier protein] <=> UDP-2,3-bis(3-hydroxytetradecanoyl)glucosamine + Acyl-carrier protein (R04550, EC 2.3.1.191). Catalysed by UDP-3-O-[3-hydroxymyristoyl] glucosamine N-acyltransferase: lpxD (BRPE67_ACDS11040).
(4) UDP-2,3-bis(3-hydroxytetradecanoyl)glucosamine <=> Lipid X. UDP-2,3-bis(3-hydroxytetradecanoyl)glucosamine + H2O <=> UMP + Lipid X (R04549, EC 3.6.1.54). Catalysed by UDP-2,3-diacylglucosamine hydrolase: lpxH (BRPE67_ACDS17860).
(5) UDP-2,3-bis(3-hydroxytetradecanoyl)glucosamine + Lipid X <=> Lipid A disaccharide. UDP-2,3-bis(3-hydroxytetradecanoyl)glucosamine + Lipid X <=> UDP + Lipid A disaccharide (R04606, EC 2.4.1.182). Catalysed by lipid-A-disaccharide synthase: lpxB (BRPE67_ACDS11070).
(6) Lipid A disaccharide <=> 2,3,2'3'-Tetrakis(3-hydroxytetradecanoyl)-D-glucosaminyl-1,6-beta-D-glucosamine 1,4'-bisphosphate. ATP + Lipid A disaccharide <=> ADP + 2,3,2'3'-Tetrakis(3-hydroxytetradecanoyl)-D-glucosaminyl-1,6-beta-D-glucosamine 1,4'-bisphosphate (R04657, EC 2.7.1.130). Catalysed by tetraacyldisaccharide 4'-kinase: lpxK (BRPE67_ACDS21930).
(7) 2,3,2'3'-Tetrakis(3-hydroxytetradecanoyl)-D-glucosaminyl-1,6-beta-D-glucosamine 1,4'-bisphosphate <=> 3-Deoxy-D-manno-octulosonyl-lipid IV(A). 2,3,2'3'-Tetrakis(3-hydroxytetradecanoyl)-D-glucosaminyl-1,6-beta-D-glucosamine 1,4'-bisphosphate + CMP-3-deoxy-D-manno-octulosonate <=> 3-Deoxy-D-manno-octulosonyl-lipid IV(A) + CMP (R04658, EC 2.4.99.12). Catalysed by 3-deoxy-D-manno-octulosonic-acid transferase: BRPE67_ACDS20950.
(8) 3-Deoxy-D-manno-octulosonyl-lipid IV(A) <=> KDO2-lipid IVA. 3-Deoxy-D-manno-octulosonyl-lipid IV(A) + CMP-3-deoxy-D-manno-octulosonate <=> KDO2-lipid IVA + CMP (R05074, EC 2.4.99.13). Catalysed by 3-deoxy-D-manno-octulosonic-acid transferase: BRPE67_ACDS20950.
(9) KDO2-lipid IVA <=> Lauroyl-KDO2-lipid IV(A). Dodecanoyl-[acyl-carrier protein] + KDO2-lipid IVA <=> Lauroyl-KDO2-lipid IV(A) + Acyl-carrier protein (R05146, EC 2.3.1.241). Catalysed by Kdo2-lipid IVA lauroyltransferase/acyltransferase: BRPE67_ACDS27680.
(10) Lauroyl-KDO2-lipid IV(A) <=> KDO2-lipid A. Reaction R05075. No gene is listed for this step.

## Methionine biosynthesis, aspartate => homoserine => methionine (module M00017, partly present)
(1) L-Aspartate <=> 4-Phospho-L-aspartate. Reaction R00480 (BRPE67_ACDS17780), as in step 1 of module M00016.
(2) 4-Phospho-L-aspartate <=> L-Aspartate 4-semialdehyde. Reaction R02291 (asd), as in step 2 of module M00016.
(3) L-Aspartate 4-semialdehyde <=> L-Homoserine. Reaction R01773 (BRPE67_ACDS12270), as in step 3 of module M00018. Alternatively: Reaction R01775 (BRPE67_ACDS12270), as in step 3 of module M00018.
(4) L-Homoserine <=> O-Succinyl-L-homoserine. Succinyl-CoA + L-Homoserine <=> CoA + O-Succinyl-L-homoserine (R01777, EC 2.3.1.46). Catalysed by homoserine O-acetyltransferase/O-succinyltransferase: metX (BRPE67_ACDS00520), BRPE67_CCDS12410.
(5) O-Succinyl-L-homoserine <=> L-Cystathionine. Reaction R03260. No gene is listed for this step.
(6) From the product of step 3: L-Homoserine <=> O-Phospho-L-homoserine. Reaction R01771 (thrB), as in step 4 of module M00018.
(7) O-Phospho-L-homoserine <=> L-Cystathionine. Reaction R13363. No gene is listed for this step.
(8) L-Cystathionine <=> L-Homocysteine. L-Cystathionine + H2O <=> L-Homocysteine + Ammonia + Pyruvate (R01286, EC 4.4.1.13). Catalysed by cysteine-S-conjugate beta-lyase: BRPE67_ACDS15640; cysteine-S-conjugate beta-lyase: BRPE67_FCDS01930.
(9) L-Homocysteine <=> L-Methionine. 5-Methyltetrahydrofolate + L-Homocysteine <=> Tetrahydrofolate + L-Methionine (R00946, EC 2.1.1.13). Catalysed by 5-methyltetrahydrofolate--homocysteine methyltransferase: BRPE67_ACDS01430, BRPE67_ACDS01440. Alternatively: 5-Methyltetrahydropteroyltri-L-glutamate + L-Homocysteine <=> Tetrahydropteroyltri-L-glutamate + L-Methionine (R04405, EC 2.1.1.14). Catalysed by 5-methyltetrahydropteroyltriglutamate--homocysteine methyltransferase: metE (BRPE67_CCDS01150).

## Reductive citrate cycle (Arnon-Buchanan cycle) (module M00173, partly present)
(1) Acetyl-CoA <=> Pyruvate. Reaction R01196 or R10866. No gene is listed for this step.
(2) Pyruvate <=> Phosphoenolpyruvate. ATP + Pyruvate + H2O <=> AMP + Phosphoenolpyruvate + Orthophosphate (R00199, EC 2.7.9.2). Catalysed by pyruvate, water dikinase: BRPE67_ACDS11110.
(3) Phosphoenolpyruvate <=> Oxaloacetate. Orthophosphate + Oxaloacetate <=> H2O + Phosphoenolpyruvate + CO2 (R00345, EC 4.1.1.31). Catalysed by phosphoenolpyruvate carboxylase: ppc (BRPE67_ACDS06220).
(4) Oxaloacetate <=> (S)-Malate. Reaction R00342 (mdh), as in step 10 of module M00009.
(5) (S)-Malate <=> Fumarate. Reaction R01082 (BRPE67_ACDS09400, fumC), as in step 9 of module M00009.
(6) Fumarate <=> Succinate. Reaction R02164 (BRPE67_BCDS15630, BRPE67_CCDS01310, BRPE67_BCDS15620, BRPE67_CCDS01320, BRPE67_BCDS15650, BRPE67_CCDS01290, BRPE67_BCDS15640, BRPE67_CCDS01300), as in step 8 of module M00009.
(7) Succinate <=> Succinyl-CoA. Reaction R00405 (BRPE67_ACDS04470, BRPE67_BCDS14560, sucC), as in step 7 of module M00009.
(8) Succinyl-CoA <=> 2-Oxoglutarate. Reaction R01197. No gene is listed for this step.
(9) 2-Oxoglutarate <=> Isocitrate. Reaction R00267 (BRPE67_ACDS05290, BRPE67_BCDS00840), as in step 3 of module M00009.
(10) Isocitrate <=> cis-Aconitate. Reaction R01900 (BRPE67_BCDS15720, BRPE67_CCDS13470, BRPE67_CCDS02710), as in step 2 of module M00009.
(11) cis-Aconitate <=> Citrate. Reaction R01325 (BRPE67_BCDS15720, BRPE67_CCDS13470, BRPE67_CCDS02710), as in step 2 of module M00009.
(12) Citrate <=> (3S)-Citryl-CoA. Reaction R01322. No gene is listed for this step.
(13) (3S)-Citryl-CoA <=> Oxaloacetate + Acetyl-CoA. Reaction R00354. No gene is listed for this step.

## Pimeloyl-ACP biosynthesis, BioC-BioH pathway, malonyl-ACP => pimeloyl-ACP (module M00572, partly present)
(1) Malonyl-[acyl-carrier protein] <=> Malonyl-[acp] methyl ester. S-Adenosyl-L-methionine + Malonyl-[acyl-carrier protein] <=> S-Adenosyl-L-homocysteine + Malonyl-[acp] methyl ester (R09543, EC 2.1.1.197). Catalysed by malonyl-CoA O-methyltransferase: bioC (BRPE67_ACDS01990).
(2) Malonyl-[acp] methyl ester <=> 3-Ketoglutaryl-[acp] methyl ester. Malonyl-[acp] methyl ester + Malonyl-[acyl-carrier protein] <=> 3-Ketoglutaryl-[acp] methyl ester + CO2 + Acyl-carrier protein (R10115, EC 2.3.1.179, 2.3.1.41). Catalysed by 3-oxoacyl-[acyl-carrier-protein] synthase I: BRPE67_DCDS06180; 3-oxoacyl-[acyl-carrier-protein] synthase II: BRPE67_ACDS19660.
(3) 3-Ketoglutaryl-[acp] methyl ester <=> 3-Hydroxyglutaryl-[acp] methyl ester. 3-Ketoglutaryl-[acp] methyl ester + NADPH + H+ <=> 3-Hydroxyglutaryl-[acp] methyl ester + NADP+ (R10116, EC 1.1.1.100). Catalysed by 3-oxoacyl-[acyl-carrier protein] reductase: BRPE67_ACDS08360, BRPE67_ACDS16530, BRPE67_ACDS19680, BRPE67_ACDS20800, BRPE67_BCDS02680, BRPE67_BCDS07130, BRPE67_BCDS08170, BRPE67_CCDS00940, BRPE67_CCDS03920, BRPE67_CCDS07110, BRPE67_CCDS09470, BRPE67_CCDS14510, BRPE67_DCDS01280, BRPE67_DCDS06270, BRPE67_DCDS07560, BRPE67_DCDS10530, BRPE67_DCDS10690, BRPE67_ECDS01800, BRPE67_ECDS03950.
(4) 3-Hydroxyglutaryl-[acp] methyl ester <=> Enoylglutaryl-[acp] methyl ester. 3-Hydroxyglutaryl-[acp] methyl ester <=> Enoylglutaryl-[acp] methyl ester + H2O (R10117, EC 4.2.1.59). Catalysed by 3-hydroxyacyl-[acyl-carrier-protein] dehydratase: fabZ.
(5) Enoylglutaryl-[acp] methyl ester <=> Glutaryl-[acp] methyl ester. Enoylglutaryl-[acp] methyl ester + NADPH + H+ <=> Glutaryl-[acp] methyl ester + NADP+ (R10118, EC 1.3.1.10). Catalysed by enoyl-[acyl-carrier protein] reductase I: BRPE67_ACDS17640, BRPE67_DCDS04550.
(6) Glutaryl-[acp] methyl ester <=> 3-Ketopimeloyl-[acp] methyl ester. Glutaryl-[acp] methyl ester + Malonyl-[acyl-carrier protein] <=> 3-Ketopimeloyl-[acp] methyl ester + CO2 + Acyl-carrier protein (R10119, EC 2.3.1.179, 2.3.1.41). Catalysed by 3-oxoacyl-[acyl-carrier-protein] synthase I: BRPE67_DCDS06180; 3-oxoacyl-[acyl-carrier-protein] synthase II: BRPE67_ACDS19660.
(7) 3-Ketopimeloyl-[acp] methyl ester <=> 3-Hydroxypimeloyl-[acp] methyl ester. 3-Ketopimeloyl-[acp] methyl ester + NADPH + H+ <=> 3-Hydroxypimeloyl-[acp] methyl ester + NADP+ (R10120, EC 1.1.1.100). Catalysed by 3-oxoacyl-[acyl-carrier protein] reductase: BRPE67_ACDS08360, BRPE67_ACDS16530, BRPE67_ACDS19680, BRPE67_ACDS20800, BRPE67_BCDS02680, BRPE67_BCDS07130, BRPE67_BCDS08170, BRPE67_CCDS00940, BRPE67_CCDS03920, BRPE67_CCDS07110, BRPE67_CCDS09470, BRPE67_CCDS14510, BRPE67_DCDS01280, BRPE67_DCDS06270, BRPE67_DCDS07560, BRPE67_DCDS10530, BRPE67_DCDS10690, BRPE67_ECDS01800, BRPE67_ECDS03950.
(8) 3-Hydroxypimeloyl-[acp] methyl ester <=> Enoylpimeloyl-[acp] methyl ester. 3-Hydroxypimeloyl-[acp] methyl ester <=> Enoylpimeloyl-[acp] methyl ester + H2O (R10121, EC 4.2.1.59). Catalysed by 3-hydroxyacyl-[acyl-carrier-protein] dehydratase: fabZ.
(9) Enoylpimeloyl-[acp] methyl ester <=> Pimeloyl-[acyl-carrier protein] methyl ester. Enoylpimeloyl-[acp] methyl ester + NADPH + H+ <=> Pimeloyl-[acyl-carrier protein] methyl ester + NADP+ (R10122, EC 1.3.1.10). Catalysed by enoyl-[acyl-carrier protein] reductase I: BRPE67_ACDS17640, BRPE67_DCDS04550.
(10) Pimeloyl-[acyl-carrier protein] methyl ester <=> Pimeloyl-[acyl-carrier protein]. Reaction R09725. No gene is listed for this step.

## C5 isoprenoid biosynthesis, non-mevalonate pathway (module M00096, partly present)
(1) D-Glyceraldehyde 3-phosphate + Pyruvate <=> 1-Deoxy-D-xylulose 5-phosphate. Pyruvate + D-Glyceraldehyde 3-phosphate <=> 1-Deoxy-D-xylulose 5-phosphate + CO2 (R05636, EC 2.2.1.7). Catalysed by 1-deoxy-D-xylulose-5-phosphate synthase: dxs (BRPE67_BCDS14920).
(2) 1-Deoxy-D-xylulose 5-phosphate <=> 2-C-Methyl-D-erythritol 4-phosphate. 2-C-Methyl-D-erythritol 4-phosphate + NADP+ <=> 1-Deoxy-D-xylulose 5-phosphate + NADPH + H+ (R05688, EC 1.1.1.267). Catalysed by 1-deoxy-D-xylulose-5-phosphate reductoisomerase: dxr (BRPE67_ACDS11000).
(3) 2-C-Methyl-D-erythritol 4-phosphate <=> 4-(Cytidine 5'-diphospho)-2-C-methyl-D-erythritol. 2-C-Methyl-D-erythritol 4-phosphate + CTP <=> 4-(Cytidine 5'-diphospho)-2-C-methyl-D-erythritol + Diphosphate (R05633, EC 2.7.7.60). Catalysed by 2-C-methyl-D-erythritol 4-phosphate cytidylyltransferase: ispD (BRPE67_ACDS12410).
(4) 4-(Cytidine 5'-diphospho)-2-C-methyl-D-erythritol <=> 2-Phospho-4-(cytidine 5'-diphospho)-2-C-methyl-D-erythritol. 4-(Cytidine 5'-diphospho)-2-C-methyl-D-erythritol + ATP <=> 2-Phospho-4-(cytidine 5'-diphospho)-2-C-methyl-D-erythritol + ADP (R05634, EC 2.7.1.148). Catalysed by 4-diphosphocytidyl-2-C-methyl-D-erythritol kinase: ispE (BRPE67_ACDS02370).
(5) 2-Phospho-4-(cytidine 5'-diphospho)-2-C-methyl-D-erythritol <=> 2-C-Methyl-D-erythritol 2,4-cyclodiphosphate. 2-Phospho-4-(cytidine 5'-diphospho)-2-C-methyl-D-erythritol <=> 2-C-Methyl-D-erythritol 2,4-cyclodiphosphate + CMP (R05637, EC 4.6.1.12). Catalysed by 2-C-methyl-D-erythritol 2,4-cyclodiphosphate synthase: ispF (BRPE67_ACDS12420).
(6) 2-C-Methyl-D-erythritol 2,4-cyclodiphosphate <=> 1-Hydroxy-2-methyl-2-butenyl 4-diphosphate. 2-C-Methyl-D-erythritol 2,4-cyclodiphosphate + 2 Reduced ferredoxin <=> 1-Hydroxy-2-methyl-2-butenyl 4-diphosphate + H2O + 2 Oxidized ferredoxin (R08689, EC 1.17.7.1). Catalysed by (E)-4-hydroxy-3-methylbut-2-enyl-diphosphate synthase: ispG (BRPE67_ACDS15940). Alternatively: 1-Hydroxy-2-methyl-2-butenyl 4-diphosphate + H2O + Oxidized flavodoxin <=> 2-C-Methyl-D-erythritol 2,4-cyclodiphosphate + Reduced flavodoxin (R10859, EC 1.17.7.3). Catalysed by (E)-4-hydroxy-3-methylbut-2-enyl-diphosphate synthase: ispG.
(7) 1-Hydroxy-2-methyl-2-butenyl 4-diphosphate <=> Isopentenyl diphosphate. 1-Hydroxy-2-methyl-2-butenyl 4-diphosphate + 2 Reduced ferredoxin + 2 H+ <=> Isopentenyl diphosphate + 2 Oxidized ferredoxin + H2O (R05884, EC 1.17.7.4). Catalysed by 4-hydroxy-3-methylbut-2-en-1-yl diphosphate reductase: ispH (BRPE67_ACDS05500), ispH (BRPE67_BCDS00810).
(8) Isopentenyl diphosphate <=> Dimethylallyl diphosphate. Reaction R01123. No gene is listed for this step.

## De novo pyrimidine biosynthesis, glutamine (+ PRPP) => UMP (module M00051, partly present)
(1) L-Glutamine <=> Carbamoyl phosphate. 2 ATP + L-Glutamine + HCO3- + H2O <=> 2 ADP + Orthophosphate + L-Glutamate + Carbamoyl phosphate (R00575, EC 6.3.5.5). Catalysed by carbamoyl-phosphate synthase large subunit: carB (BRPE67_ACDS19290); carbamoyl-phosphate synthase small subunit: carA (BRPE67_ACDS19300).
(2) Carbamoyl phosphate <=> N-Carbamoyl-L-aspartate. Carbamoyl phosphate + L-Aspartate <=> Orthophosphate + N-Carbamoyl-L-aspartate (R01397, EC 2.1.3.2). Catalysed by aspartate carbamoyltransferase catalytic subunit: pyrB (BRPE67_ACDS21620), BRPE67_BCDS12990.
(3) N-Carbamoyl-L-aspartate <=> (S)-Dihydroorotate. (S)-Dihydroorotate + H2O <=> N-Carbamoyl-L-aspartate (R01993, EC 3.5.2.3). Catalysed by dihydroorotase: pyrC (BRPE67_ACDS03150), pyrC (BRPE67_ACDS21610), pyrC (BRPE67_CCDS10450), BRPE67_CCDS11530.
(4) (S)-Dihydroorotate <=> Orotate. (S)-Dihydroorotate + Quinone <=> Orotate + Hydroquinone (R01868, EC 1.3.5.2). Catalysed by dihydroorotate dehydrogenase: pyrD (BRPE67_ACDS16340). Alternatively: (S)-Dihydroorotate + NAD+ <=> Orotate + H+ + NADH (R01869, EC 1.3.1.14). Catalysed by dihydroorotate dehydrogenase electron transfer subunit: BRPE67_CCDS10420, BRPE67_DCDS00990; dihydroorotate dehydrogenase (NAD+) catalytic subunit: pyrD (BRPE67_CCDS10430), pyrD (BRPE67_DCDS00980).
(5) Orotate + 5-Phospho-alpha-D-ribose 1-diphosphate <=> Orotidine 5'-phosphate. Orotidine 5'-phosphate + Diphosphate <=> Orotate + 5-Phospho-alpha-D-ribose 1-diphosphate (R01870, EC 2.4.2.10). Catalysed by orotate phosphoribosyltransferase: pyrE (BRPE67_ACDS25630), pyrE (BRPE67_CCDS10470).
(6) Orotidine 5'-phosphate <=> UMP. Orotidine 5'-phosphate <=> UMP + CO2 (R00965, EC 4.1.1.23). Catalysed by orotidine-5'-phosphate decarboxylase: pyrF (BRPE67_ACDS22980).

## Phenylacetate degradation, phenylaxetate => acetyl-CoA/succinyl-CoA (module M00878, partly present)
(1) Phenylacetic acid <=> Phenylacetyl-CoA. ATP + Phenylacetic acid + CoA <=> AMP + Diphosphate + Phenylacetyl-CoA (R02539, EC 6.2.1.30). Catalysed by phenylacetate-CoA ligase: BRPE67_ACDS14940, BRPE67_ACDS23850, BRPE67_CCDS15140.
(2) Phenylacetyl-CoA <=> 2-(1,2-Epoxy-1,2-dihydrophenyl)acetyl-CoA. Phenylacetyl-CoA + Oxygen + NADPH + H+ <=> 2-(1,2-Epoxy-1,2-dihydrophenyl)acetyl-CoA + H2O + NADP+ (R09838, EC 1.14.13.149). Catalysed by ring-1,2-phenylacetyl-CoA epoxidase subunit PaaA: paaA (BRPE67_ACDS15010), paaA (BRPE67_ACDS25480); ring-1,2-phenylacetyl-CoA epoxidase subunit PaaB: paaB (BRPE67_ACDS15000), paaB (BRPE67_ACDS25490); ring-1,2-phenylacetyl-CoA epoxidase subunit PaaC: paaI (BRPE67_ACDS14990), paaI (BRPE67_ACDS25500); ring-1,2-phenylacetyl-CoA epoxidase subunit PaaD: paaJ (BRPE67_ACDS14980), paaJ (BRPE67_ACDS25510); ring-1,2-phenylacetyl-CoA epoxidase subunit PaaE: paaK (BRPE67_ACDS14970), paaK (BRPE67_ACDS25520).
(3) 2-(1,2-Epoxy-1,2-dihydrophenyl)acetyl-CoA <=> 2-Oxepin-2(3H)-ylideneacetyl-CoA (R09837, EC 5.3.3.18). Catalysed by 2-(1,2-epoxy-1,2-dihydrophenyl)acetyl-CoA isomerase: BRPE67_ACDS23830, BRPE67_CCDS03150, BRPE67_DCDS10550.
(4) 2-Oxepin-2(3H)-ylideneacetyl-CoA <=> 3-Oxo-5,6-dehydrosuberyl-CoA semialdehyde. Reaction R09836. No gene is listed for this step.
(5) 3-Oxo-5,6-dehydrosuberyl-CoA semialdehyde <=> 3-Oxo-5,6-dehydrosuberyl-CoA. Reaction R09820. No gene is listed for this step.
(6) 3-Oxo-5,6-dehydrosuberyl-CoA <=> 5-Carboxy-2-pentenoyl-CoA. 3-Oxo-5,6-dehydrosuberyl-CoA + CoA <=> 5-Carboxy-2-pentenoyl-CoA + Acetyl-CoA (R09839, EC 2.3.1.223). Catalysed by 2-(1,2-epoxy-1,2-dihydrophenyl)acetyl-CoA isomerase: BRPE67_ACDS23830, BRPE67_CCDS03150, BRPE67_DCDS10550.
(7) 5-Carboxy-2-pentenoyl-CoA <=> (3S)-3-Hydroxyadipyl-CoA. 5-Carboxy-2-pentenoyl-CoA + H2O <=> (3S)-3-Hydroxyadipyl-CoA (R06942, EC 4.2.1.17). Catalysed by enoyl-CoA hydratase: BRPE67_ACDS23810, BRPE67_CCDS03140.
